Operon: Cytosine Transport (SMP0691182)

Organism: Bacillus subtilis
Category: Metabolite Pathway / Signaling
Propagated by homology from SMP0002137

Description:
The codBA operon in E. coli contains two genes which encode proteins involved in cytosine entry into the cell, as well as its deamination. The operon can be activated by the bining of nitrogen assimilation regulatory protein Nac, which activates transcription at the promoter in the case of low nitrogen levels in the cell. With this operon activated, cytosine can be broken down into the nitrogen source, and can even be the sole nitrogen source if necessary. The operon can also be deactivated by the binding of the PurR transcriptional repressor to the promoter. This repressor is activated by a purine such as guanine, or its derivatives such as hypoxanthine. The first gene in the operon, codB, encodes cytosine permease, an enzyme that is necessary for cytosine to be able to enter the cell. The second gene, codA, encodes cytosine deaminase, an enzyme that catalyzes the deamination of cytosine into uracil, with the addition of a water molecule.